28131.19 (emmamglass/ProbioticsAndWomensHealth): Starch and sucrose metabolism
Organism: Prevotella intermedia
7 reactions and 10 genes.
The model file names no subsystems; reactions are grouped by the subsystem or pathway that their identifiers have in BiGG, VMH, KEGG or MetaCyc, so a group may be only a fragment of its pathway.
Gene identifiers with a prefix, such as ttz:FHG85_03040, appear to be sequence matches in KEGG and can belong to other species.

- Glucose-1-phosphate + Amylose <-> Starch + Phosphate in the cytosol. 1,4-alpha-D-Glucan:orthophosphate alpha-D-glucosyltransferase (EC 2.4.1.1), encoded by ttz:FHG85_03040 or pit:PIN17_A0138 or pit:PIN17_A0140 or pit:PIN17_A0355.
- beta-D-Glucose 1-phosphate <-> beta-D-Glucose 6-phosphate in the cytosol. beta-D-Glucose 1-phosphate 1,6-phosphomutase (EC 5.4.2.6), encoded by pit:PIN17_A1113 or poc:NCTC13071_01117.
- FRUCTOSE + ATP <-> ADP + H+ + 6-O-phosphonato-beta-D-fructofuranose in the cytosol. Hexokinase (EC 2.7.1.1, 2.7.1.4), encoded by pit:PIN17_A0136.
- CTP + Glucose-1-phosphate <-> CDP-glucose + PPi in the cytosol. Ctp:Alpha-D-Glucose-1-Phosphate Cytidylyltransferase (EC 2.7.7.33), encoded by riv:Riv7116_4248.
- D-Glucoside + H2O <-> ROH + D-Glucose in the cytosol. D-Glucoside glucohydrolase (EC 3.2.1.21), encoded by lxy:O159_27230.
- CELB + H2O <-> 2 beta-D-Glucose in the cytosol. Cellobiose Glucohydrolase (EC 3.2.1.21), encoded by lxy:O159_27230.
- H+ + UDPglucuronate -> UDP-xylose + CO2 in the cytosol. Udp-Glucuronate Decarboxylase (EC 4.1.1.35), encoded by pit:PIN17_A0152.

Genes: ttz:FHG85_03040, pit:PIN17_A0138, pit:PIN17_A0140, pit:PIN17_A0355, pit:PIN17_A1113, poc:NCTC13071_01117, pit:PIN17_A0136, riv:Riv7116_4248, lxy:O159_27230, pit:PIN17_A0152